Path2Models BMID000000141903: Benzoate degradation
Organism: Caldicellulosiruptor lactoaceticus 6A
4 reactions and 1 gene.
The model assigns no subsystems; reactions are grouped by the KEGG pathway of their KEGG reaction, so a group may be only a fragment of its pathway. Arrows are two-way because the pipeline did not curate directions.

- H2O + 4-hydroxybenzoyl-CoA(4-) <-> H(+) + CoA + 4-hydroxybenzoate in the intracellular. 4-Hydroxybenzoyl-CoA hydrolase (EC 3.1.2.23), encoded by MetaCyc_GHP3_667_MONOMER.
- H(+) + NADH(2-) + acetyl-CoA(4-) <-> CoA + acetaldehyde + NAD(+) in the intracellular. acetaldehyde:NAD+ oxidoreductase (CoA-acetylating) (EC 1.2.1.10), no gene assigned.
- 2-Hydroxymuconate semialdehyde + H2O + NAD(+) <-> H(+) + NADH(2-) + (3E)-2-oxohex-3-enedioate in the intracellular. 2-Hydroxymuconate semialdehyde:NAD+ 6-oxidoreductase (EC 1.2.1.-, 1.2.1.32, 1.2.1.85), no gene assigned.
- H(+) + (3E)-2-oxohex-3-enedioate <-> CO(2) + 2-Hydroxy-2,4-pentadienoate in the intracellular. 4-Oxalocrotonate carboxy-lyase (EC 4.1.1.77), no gene assigned.